m9-EX_T4hcinnm_e:4.04Context_Model (extrevaro/e-merlin): Phosphonate and phosphinate metabolism
Organism: Pseudomonas putida KT2440
3 reactions and 3 genes.
The model file names no subsystems; reactions are grouped by the subsystem or pathway that their identifiers have in BiGG, VMH, KEGG or MetaCyc, so a group may be only a fragment of its pathway.

1. Phosphonoacetate hydrolase
   H2O + Phosphonoacetate → Acetate + Phosphate  (cytosol)
   Genes: PP_0686

2. 2 aminoethylphosphonate pyruvate transaminase
   2-Aminoethylphosphonate + Pyruvate ⇌ L-Alanine + Phosphonoacetaldehyde  (cytosol)
   Genes: PP_2209

3. Phosphonoacetaldehyde hydrolase
   H2O + Phosphonoacetaldehyde → Acetaldehyde + Phosphate  (cytosol)
   Genes: PP_2208